One subsystem of KBase model GCF_000253395.1, a genome-scale metabolic model of Streptococcus thermophilus JIM 8232: 9 reactions and 1 gene.
The model file names no subsystems; reactions are grouped by the subsystem or pathway that their identifiers have in BiGG, VMH, KEGG or MetaCyc, so a group may be only a fragment of its pathway.

- 3 H2O + GTP -> PPi + Formate + 3 H+ + 2,5-Diamino-6-(5'-phosphoribosylamino)-4-pyrimidineone in the cytosol. GTP 7,8-8,9-dihydrolase (diphosphate-forming) (EC 3.5.4.25), no gene assigned.
- H2O + H+ + 2,5-Diamino-6-(5'-phosphoribosylamino)-4-pyrimidineone -> NH3 + 5-Amino-6--5-phosphoribosylaminouracil in the cytosol. 2,5-Diamino-6-hydroxy-4-(5-phosphoribosylamino)-pyrimidine 2-aminohydrolase (EC 3.5.4.26), no gene assigned.
- NADPH + H+ + 5-Amino-6--5-phosphoribosylaminouracil -> NADP + 5-Amino-6--5-phosphoribitylaminouracil in the cytosol. 5-amino-6-(5-phosphoribitylamino)uracil:NADP+ 1'-oxidoreductase (EC 1.1.1.193), no gene assigned.
- H2O + 5-Amino-6--5-phosphoribitylaminouracil -> Phosphate + 4--1-D-Ribitylamino-5-aminouracil in the cytosol. pyrimidine phosphatase (EC 3.1.3.-, 3.1.3.104), no gene assigned.
- 4--1-D-Ribitylamino-5-aminouracil + 3-4-dihydroxy-2-butanone4-phosphate -> 2 H2O + Phosphate + H+ + 6-7-Dimethyl-8--1-D-ribityllumazine in the cytosol. 5-amino-6-(D-ribitylamino)uracil butanedionetransferase (EC 2.5.1.78), no gene assigned.
- H+ + 2 6-7-Dimethyl-8--1-D-ribityllumazine -> Riboflavin + 4--1-D-Ribitylamino-5-aminouracil in the cytosol. 6,7-Dimethyl-8-(1-D-ribityl)lumazine:6,7-dimethyl-8-(1-D-ribityl)lumazine 2,3-butanediyltransferase (EC 2.5.1.9), no gene assigned.
- ATP + Riboflavin <-> ADP + FMN + H+ in the cytosol. ATP:riboflavin 5'-phosphotransferase (EC 2.7.1.26), encoded by STH8232_RS05205.
- ATP + FMN -> PPi + FAD in the cytosol. ATP:FMN adenylyltransferase (EC 2.7.7.2), encoded by STH8232_RS05205.
- D-Ribulose5-phosphate -> Formate + H+ + 3-4-dihydroxy-2-butanone4-phosphate in the cytosol. D-ribulose 5-phosphate formate-lyase (L-3,4-dihydroxybutan-2-one 4-phosphate-forming) (EC 4.1.99.12), no gene assigned.

Subsystem: Riboflavin metabolism